Naphthalene degradation in Lactobacillus johnsonii
Subsystem of Lactobacillus johnsonii strain BS15 (Tjmoutinho/Lactobacillus), a genome-scale metabolic model of Lactobacillus johnsonii. It holds 7 reactions and 2 genes.
The model file names no subsystems; reactions are grouped by the subsystem or pathway that their identifiers have in BiGG, VMH, KEGG or MetaCyc, so a group may be only a fragment of its pathway.

1. rxn04723 (rxn04723_c), EC 1.2.1.-
   H2O + NAD + 3-Methylsalicylaldehyde ⇌ NADH + 2 H+ + 3-Methylsalicylate  (cytosol)
   Genes: 33959_._180_._peg_._413

2. (2-naphthyl)methanol:NAD+ oxidoreductase (rxn04736_c), EC 1.1.1.1
   NAD + (2-Naphthyl)methanol ⇌ NADH + H+ + 2-Naphthaldehyde  (cytosol)
   Genes: 33959_._180_._peg_._938

3. rxn04737 (rxn04737_c), EC 1.2.1.-
   H2O + NAD + 2-Naphthaldehyde ⇌ NADH + 2 H+ + 2-Naphthoic acid  (cytosol)
   Genes: 33959_._180_._peg_._413

4. salicylaldehyde:NAD+ oxidoreductase (rxn02107_c), EC 1.2.1.-, 1.2.1.65
   H2O + NAD + Salicylaldehyde ⇌ NADH + 2 H+ + SALC  (cytosol)
   Genes: 33959_._180_._peg_._413

5. 1-hydroxymethylnaphthalene:NAD+ oxidoreductase (rxn04726_c), EC 1.1.1.1
   NAD + 1-Naphthalenemethanol ⇌ NADH + H+ + 1-Naphthaldehyde  (cytosol)
   Genes: 33959_._180_._peg_._938

6. rxn04727 (rxn04727_c), EC 1.2.1.-
   H2O + NAD + 1-Naphthaldehyde ⇌ NADH + 2 H+ + 1-Naphthoic acid  (cytosol)
   Genes: 33959_._180_._peg_._413

7. rxn04744 (rxn04744_c), EC 1.2.1.-
   H2O + NAD + 4-Hydroxymethylsalicylaldehyde ⇌ NADH + 2 H+ + 4-Hydroxymethylsalicylate  (cytosol)
   Genes: 33959_._180_._peg_._413

Genes: 33959_._180_._peg_._413, 33959_._180_._peg_._938